One subsystem of P1_G12 (Mvgnu/glyclact), a genome-scale metabolic model of an organism or community that the file does not name: 22 reactions and 20 genes.
The model file names no subsystems; reactions are grouped by the subsystem or pathway that their identifiers have in BiGG, VMH, KEGG or MetaCyc, so a group may be only a fragment of its pathway.

reaction | equation | compartment | EC | gene rule | PMID
L arabinitol transport via passive diffusion | L Arabinitol [extracellular space] <=> L Arabinitol [cytosol] | several | - | - | -
Acetaldehyde reversible transport | Acetaldehyde [extracellular space] <=> Acetaldehyde [cytosol] | several | - | none (spontaneous) | -
N-acetyl-D-mannosamine transport via PTS | N-Acetyl-D-mannosamine [extracellular space] + Phosphoenolpyruvate [cytosol] => N-Acetyl-D-mannosamine 6-phosphate [cytosol] + Pyruvate [cytosol] | several | - | KJGGLKMO_01606 or KJGGLKMO_02184 | -
2 oxoglutarate reversible transport via symport | 2-Oxoglutarate [extracellular space] + H+ [extracellular space] => 2-Oxoglutarate [cytosol] + H+ [cytosol] | several | - | KJGGLKMO_02420 | -
Benzoate transport (diffusion) | Benzoate [extracellular space] <=> Benzoate [cytosol] | several | - | none (spontaneous) | -
Choline transport via proton symport | Choline [extracellular space] + H+ [extracellular space] => Choline [cytosol] + H+ [cytosol] | several | - | KJGGLKMO_00391 | -
L cysteine reversible transport via proton symport | L-Cysteine [extracellular space] + H+ [extracellular space] => L-Cysteine [cytosol] + H+ [cytosol] | several | - | KJGGLKMO_00238 | -
Deoxyribose transport via ABC system | ATP [cytosol] + Deoxyribose [extracellular space] + H2O [cytosol] => ADP [cytosol] + Deoxyribose [cytosol] + H+ [cytosol] + Phosphate [cytosol] | several | - | KJGGLKMO_02212 and KJGGLKMO_02215 and KJGGLKMO_04386 and KJGGLKMO_04388 | -
D lactate transport via proton symport | H+ [extracellular space] + D-Lactate [extracellular space] => H+ [cytosol] + D-Lactate [cytosol] | several | - | KJGGLKMO_03658 | -
Iron  II  transport | Fe2+ [extracellular space] => Fe2+ [cytosol] | several | - | KJGGLKMO_02909 or KJGGLKMO_03957 | -
Transport of N-Formimidoyl-L-Glutamate | N-Formimidoyl-L-glutamate [cytosol] <=> N-Formimidoyl-L-glutamate [extracellular space] | several | - | - | -
Fructose transport via PEP:Pyr PTS (f6p generating) | D-Fructose [extracellular space] + Phosphoenolpyruvate [cytosol] => D-Fructose 6-phosphate [cytosol] + Pyruvate [cytosol] | several | - | KJGGLKMO_02635 or KJGGLKMO_02676 or (KJGGLKMO_02635 and KJGGLKMO_04546) or (KJGGLKMO_02636 and KJGGLKMO_02637 and KJGGLKMO_02638) | -
Guanine transport | Guanine [extracellular space] <=> Guanine [cytosol] | several | - | KJGGLKMO_01885 | -
H2O transport via diffusion | H2O [extracellular space] <=> H2O [cytosol] | several | - | none (spontaneous) | -
Phenylacetaldehyde transport  extracellular | Phenylacetaldehyde [cytosol] <=> Phenylacetaldehyde [extracellular space] | several | - | - | -
Heme transport | Protoheme [extracellular space] <=> Protoheme [cytosol] | several | - | - | -
Spermidine transport in via proton antiport | H+ [extracellular space] + Spermidine [cytosol] => H+ [cytosol] + Spermidine [extracellular space] | several | - | KJGGLKMO_01830 | -
Succinate transport via proton symport | H+ [extracellular space] + Succinate [extracellular space] => H+ [cytosol] + Succinate [cytosol] | several | - | KJGGLKMO_02420 | -
Thymine reversible transport via facilated diffusion | Thymine [extracellular space] <=> Thymine [cytosol] | several | - | KJGGLKMO_01885 | -
Uracil transport via facilated diffusion | Uracil [extracellular space] <=> Uracil [cytosol] | several | - | KJGGLKMO_01885 | -
D xylose reversible transport | D-Xylose [extracellular space] <=> D-Xylose [cytosol] | several | - | - | -
Major Facilitator(MFS) TCDB:2.A.1.44.1 | L-Homoserine [extracellular space] <=> L-Homoserine [cytosol] | several | - | - | -

Genes: KJGGLKMO_01606, KJGGLKMO_02184, KJGGLKMO_02420, KJGGLKMO_00391, KJGGLKMO_00238, KJGGLKMO_02212, KJGGLKMO_02215, KJGGLKMO_04386, KJGGLKMO_04388, KJGGLKMO_03658, KJGGLKMO_02909, KJGGLKMO_03957, KJGGLKMO_02635, KJGGLKMO_02676, KJGGLKMO_04546, KJGGLKMO_02636, KJGGLKMO_02637, KJGGLKMO_02638, KJGGLKMO_01885, KJGGLKMO_01830

Subsystem: Transport, extracellular